AGORA2 Streptococcus agalactiae GB00097: Heme synthesis
Organism: Streptococcus agalactiae GB00097
7 reactions and 1 gene.

- Fe2+ + Protoporphyrin => 2 proton + Protoheme in the cytosol. Ferrochelatase, Cytosol, no gene assigned.
- L-Glutamate 1-semialdehyde <=> 5-Amino-4-oxopentanoate in the cytosol. glutamate-1-semialdehyde aminotransferase (EC 5.4.3.8), no gene assigned.
- 2 5-Amino-4-oxopentanoate => 2 Water + proton + Porphobilinogen in the cytosol. Porphobilinogen Synthase (EC 4.2.1.24), no gene assigned.
- Water + 4 Porphobilinogen => Hydroxymethylbilane + 4 Ammonium in the cytosol. Hydroxymethylbilane Synthase (EC 2.5.1.61, 4.3.1.8), no gene assigned.
- Hydroxymethylbilane => Water + Uroporphyrinogen III in the cytosol. Uroporphyrinogen-Iii Synthase (EC 4.2.1.75), no gene assigned.
- 4 proton + Uroporphyrinogen III => 4 Carbon dioxide + Coproporphyrinogen III in the cytosol. Uroporphyrinogen Decarboxylase (Uroporphyrinogen Iii) (EC 4.1.1.37), no gene assigned.
- Coproporphyrinogen III + 2 proton + O2 => 2 Carbon dioxide + 2 Water + Protoporphyrinogen IX in the cytosol. Coproporphyrinogen Oxidase (O2 Required) (EC 1.3.3.3), encoded by SAG0310_RS117410.